One subsystem of KBase model GCF_000195835.1, a genome-scale metabolic model of Mycobacterium tuberculosis variant bovis AF2122/97: 11 reactions and 10 genes.
The model file names no subsystems; reactions are grouped by the subsystem or pathway that their identifiers have in BiGG, VMH, KEGG or MetaCyc, so a group may be only a fragment of its pathway.

1. CoA:apo-[acyl-carrier-protein] pantetheinephosphotransferase, EC 2.7.8.-, 2.7.8.7
   CoA + apo-ACP ⇌ Adenosine 3-5-bisphosphate + ACP  (cytosol)
   Genes: Mb2552c
   KEGG R01625

2. ATP:pantothenate 4'-phosphotransferase, EC 2.7.1.33
   ATP + PAN ⇌ ADP + H+ + 4-phosphopantothenate  (cytosol)
   Genes: Mb3630c or Mb1122c
   KEGG R03018

3. (R)-4'-Phosphopantothenate:L-cysteine ligase, EC 6.3.2.5
   CTP + L-Cysteine + 4-phosphopantothenate → PPi + CMP + 2 H+ + (R)-4'-Phosphopantothenoyl-L-cysteine  (cytosol)
   Genes: Mb1426
   KEGG R04231

4. N-[(R)-4'-Phosphopantothenoyl]-L-cysteine carboxy-lyase, EC 4.1.1.36
   H+ + (R)-4'-Phosphopantothenoyl-L-cysteine → CO2 + Phosphopantetheine  (cytosol)
   Genes: Mb1426
   KEGG R03269

5. ATP:pantetheine-4'-phosphate adenylyltransferase, EC 2.7.7.3
   ATP + Phosphopantetheine ⇌ PPi + Dephospho-CoA  (cytosol)
   Genes: Mb2989c
   KEGG R03035

6. ATP:dephospho-CoA 3'-phosphotransferase, EC 2.7.1.24
   ATP + Dephospho-CoA → ADP + CoA + H+  (cytosol)
   Genes: Mb1657
   KEGG R00130

7. (R)-4'-Phosphopantothenate:L-cysteine ligase, EC 6.3.2.5, 6.3.2.51
   ATP + L-Cysteine + 4-phosphopantothenate → PPi + AMP + 2 H+ + (R)-4'-Phosphopantothenoyl-L-cysteine  (cytosol)
   Genes: Mb1426
   KEGG R04230

8. (R)-Pantoate:NADP+ 2-oxidoreductase, EC 1.1.1.169
   NADP + Pantoate ⇌ NADPH + H+ + 2-Dehydropantoate  (cytosol)
   Genes: Mb3026c or Mb2603
   KEGG R02472

9. 5,10-Methylenetetrahydrofolate:3-methyl-2-oxobutanoate hydroxymethyltransferase, EC 2.1.2.11
   H2O + 3-Methyl-2-oxobutanoate + 5-10-Methylenetetrahydrofolate ⇌ Tetrahydrofolate + 2-Dehydropantoate  (cytosol)
   Genes: Mb2249
   KEGG R01226

10. 2,3-Dihydroxy-3-methylbutanoate:NADP+ oxidoreductase (isomerizing), EC 1.1.1.86
   NADPH + H+ + ALCTT ⇌ NADP + 2,3-Dihydroxy-isovalerate  (cytosol)
   Genes: Mb3026c
   KEGG R03051

11. 2,3-Dihydroxy-3-methylbutanoate hydro-lyase, EC 4.2.1.9
   2,3-Dihydroxy-isovalerate → H2O + 3-Methyl-2-oxobutanoate  (cytosol)
   Genes: Mb0195c
   KEGG R01209

Subsystem: Pantothenate and CoA biosynthesis